# Purine metabolism - Azoarcus sp. KH32C
KEGG pathway aza00230
Organism: Azoarcus sp. KH32C (Prokaryotes > Bacteria > Betaproteobacteria > Azoarcus)
Projected from a reference pathway through KEGG orthologs, so not all of it need apply to this organism.
Class: Metabolism > Nucleotide metabolism

## De novo purine biosynthesis, PRPP + glutamine => IMP (module M00048, complete in this genome)
1) 5-Phospho-alpha-D-ribose 1-diphosphate + L-Glutamine => 5-Phosphoribosylamine. 5-Phosphoribosylamine + Diphosphate + L-Glutamate <=> L-Glutamine + 5-Phospho-alpha-D-ribose 1-diphosphate + H2O (R01072, EC 2.4.2.14). Catalysed by amidophosphoribosyltransferase: purF (AZKH_3102).
2) 5-Phosphoribosylamine => 5'-Phosphoribosylglycinamide. ATP + 5-Phosphoribosylamine + Glycine <=> ADP + Orthophosphate + 5'-Phosphoribosylglycinamide (R04144, EC 6.3.4.13). Catalysed by phosphoribosylamine---glycine ligase: purD (AZKH_0918).
3) 5'-Phosphoribosylglycinamide => 5'-Phosphoribosyl-N-formylglycinamide. 10-Formyltetrahydrofolate + 5'-Phosphoribosylglycinamide <=> Tetrahydrofolate + 5'-Phosphoribosyl-N-formylglycinamide (R04325, EC 2.1.2.2). Catalysed by phosphoribosylglycinamide formyltransferase 1: purN (AZKH_3496).
4) 5'-Phosphoribosyl-N-formylglycinamide => 2-(Formamido)-N1-(5'-phosphoribosyl)acetamidine. ATP + 5'-Phosphoribosyl-N-formylglycinamide + L-Glutamine + H2O <=> ADP + Orthophosphate + 2-(Formamido)-N1-(5'-phosphoribosyl)acetamidine + L-Glutamate (R04463, EC 6.3.5.3). Catalysed by phosphoribosylformylglycinamidine synthase: purL (AZKH_2047).
5) 2-(Formamido)-N1-(5'-phosphoribosyl)acetamidine => Aminoimidazole ribotide. ATP + 2-(Formamido)-N1-(5'-phosphoribosyl)acetamidine <=> ADP + Orthophosphate + Aminoimidazole ribotide (R04208, EC 6.3.3.1). Catalysed by phosphoribosylformylglycinamidine cyclo-ligase: purM (AZKH_3451).
6) Aminoimidazole ribotide => 5-Carboxyamino-1-(5-phospho-D-ribosyl)imidazole. ATP + Aminoimidazole ribotide + HCO3- <=> ADP + Orthophosphate + 5-Carboxyamino-1-(5-phospho-D-ribosyl)imidazole (R07404, EC 6.3.4.18). Catalysed by 5-(carboxyamino)imidazole ribonucleotide synthase: purK (AZKH_1457).
7) 5-Carboxyamino-1-(5-phospho-D-ribosyl)imidazole <=> 1-(5-Phospho-D-ribosyl)-5-amino-4-imidazolecarboxylate (R07405, EC 5.4.99.18). Catalysed by 5-(carboxyamino)imidazole ribonucleotide mutase: purE (AZKH_1456).
8) 1-(5-Phospho-D-ribosyl)-5-amino-4-imidazolecarboxylate <=> 1-(5'-Phosphoribosyl)-5-amino-4-(N-succinocarboxamide)-imidazole. ATP + 1-(5-Phospho-D-ribosyl)-5-amino-4-imidazolecarboxylate + L-Aspartate <=> ADP + Orthophosphate + 1-(5'-Phosphoribosyl)-5-amino-4-(N-succinocarboxamide)-imidazole (R04591, EC 6.3.2.6). Catalysed by phosphoribosylaminoimidazole-succinocarboxamide synthase: purC (AZKH_0963).
9) 1-(5'-Phosphoribosyl)-5-amino-4-(N-succinocarboxamide)-imidazole <=> 1-(5'-Phosphoribosyl)-5-amino-4-imidazolecarboxamide. 1-(5'-Phosphoribosyl)-5-amino-4-(N-succinocarboxamide)-imidazole <=> Fumarate + 1-(5'-Phosphoribosyl)-5-amino-4-imidazolecarboxamide (R04559, EC 4.3.2.2). Catalysed by adenylosuccinate lyase: purB (AZKH_3701).
10) 1-(5'-Phosphoribosyl)-5-amino-4-imidazolecarboxamide => 1-(5'-Phosphoribosyl)-5-formamido-4-imidazolecarboxamide. 10-Formyltetrahydrofolate + 1-(5'-Phosphoribosyl)-5-amino-4-imidazolecarboxamide <=> Tetrahydrofolate + 1-(5'-Phosphoribosyl)-5-formamido-4-imidazolecarboxamide (R04560, EC 2.1.2.3). Catalysed by phosphoribosylaminoimidazolecarboxamide formyltransferase / IMP cyclohydrolase: purH (AZKH_0919).
11) 1-(5'-Phosphoribosyl)-5-formamido-4-imidazolecarboxamide <=> IMP. IMP + H2O <=> 1-(5'-Phosphoribosyl)-5-formamido-4-imidazolecarboxamide (R01127, EC 3.5.4.10). Catalysed by phosphoribosylaminoimidazolecarboxamide formyltransferase / IMP cyclohydrolase: purH.

## Guanine ribonucleotide biosynthesis, IMP => GDP,GTP (module M00050, complete in this genome)
1) IMP => Xanthosine 5'-phosphate. IMP + NAD+ + H2O <=> Xanthosine 5'-phosphate + NADH + H+ (R01130, EC 1.1.1.205). Catalysed by IMP dehydrogenase: guaB (AZKH_1847).
2) Xanthosine 5'-phosphate => GMP. ATP + Xanthosine 5'-phosphate + Ammonia <=> AMP + Diphosphate + GMP (R01230, EC 6.3.5.2). Catalysed by GMP synthase (glutamine-hydrolysing): guaA (AZKH_1848). Alternatively: ATP + Xanthosine 5'-phosphate + L-Glutamine + H2O <=> AMP + Diphosphate + GMP + L-Glutamate (R01231, EC 6.3.5.2). Catalysed by GMP synthase (glutamine-hydrolysing): guaA.
3) GMP <=> GDP. ATP + GMP <=> ADP + GDP (R00332, EC 2.7.4.8). Catalysed by guanylate kinase: gmk (AZKH_0292).
4) GDP <=> GTP. ATP + GDP <=> ADP + GTP (R00330, EC 2.7.4.6). Catalysed by nucleoside-diphosphate kinase: ndk (AZKH_0802).

## Adenine ribonucleotide biosynthesis, IMP => ADP,ATP (module M00049, complete in this genome)
1) IMP => N6-(1,2-Dicarboxyethyl)-AMP. GTP + IMP + L-Aspartate <=> GDP + Orthophosphate + N6-(1,2-Dicarboxyethyl)-AMP (R01135, EC 6.3.4.4). Catalysed by adenylosuccinate synthase: purA (AZKH_0817).
2) N6-(1,2-Dicarboxyethyl)-AMP => AMP. N6-(1,2-Dicarboxyethyl)-AMP <=> Fumarate + AMP (R01083, EC 4.3.2.2). Catalysed by adenylosuccinate lyase: purB.
3) AMP <=> ADP. ATP + AMP <=> 2 ADP (R00127, EC 2.7.4.3). Catalysed by adenylate kinase: adk (AZKH_3243).
4) ADP <=> ATP. ATP + NDP <=> ADP + Nucleoside triphosphate (R00331, EC 2.7.4.6). Catalysed by nucleoside-diphosphate kinase: ndk.

## Deoxyribonucleotide biosynthesis, ADP/GDP/CDP/UDP => dATP/dGTP/dCTP/dUTP (module M00053, partly present)
1) ADP => dADP. dADP + Thioredoxin disulfide + H2O <=> Thioredoxin + ADP (R02017, EC 1.17.4.1). Catalysed by ribonucleoside-diphosphate reductase alpha chain: nrdA (AZKH_3044).
2) dADP <=> dATP. ATP + dADP <=> ADP + dATP (R01137, EC 2.7.4.6). Catalysed by nucleoside-diphosphate kinase: ndk.
3) New starting compound: GDP => dGDP. dGDP + Thioredoxin disulfide + H2O <=> GDP + Thioredoxin (R02019, EC 1.17.4.1). Catalysed by ribonucleoside-diphosphate reductase alpha chain: nrdA.
4) dGDP <=> dGTP. ATP + dGDP <=> ADP + dGTP (R01857, EC 2.7.4.6). Catalysed by nucleoside-diphosphate kinase: ndk.
5) New starting compound: CDP => dCDP. dCDP + Thioredoxin disulfide + H2O <=> Thioredoxin + CDP (R02024, EC 1.17.4.1). Catalysed by ribonucleoside-diphosphate reductase alpha chain: nrdA.
6) dCDP => dCTP. ATP + dCDP <=> ADP + dCTP (R02326, EC 2.7.4.6). Catalysed by nucleoside-diphosphate kinase: ndk.
7) New starting compound: UDP => dUDP. dUDP + Thioredoxin disulfide + H2O <=> Thioredoxin + UDP (R02018, EC 1.17.4.1). Catalysed by ribonucleoside-diphosphate reductase alpha chain: nrdA.
8) dUDP => dUTP. ATP + dUDP <=> ADP + dUTP (R02331, EC 2.7.4.6). Catalysed by nucleoside-diphosphate kinase: ndk.

## Adenine ribonucleotide degradation, AMP => Urate (module M00958, partly present)
1) AMP => IMP. Reaction R00181. No gene is listed for this step.
2) IMP => Inosine. IMP + H2O <=> Inosine + Orthophosphate (R01126, EC 3.1.3.5). Catalysed by 5'-nucleotidase: AZKH_1341; 5'/3'-nucleotidase: surE (AZKH_3529).
3) From the substrate of step 1: AMP => Adenosine. AMP + H2O <=> Adenosine + Orthophosphate (R00183, EC 3.1.3.5). Catalysed by 5'-nucleotidase: AZKH_1341; 5'/3'-nucleotidase: surE.
4) Adenosine => Inosine. Adenosine + H2O <=> Inosine + Ammonia (R01560, EC 3.5.4.4). Catalysed by purine-nucleoside/S-methyl-5'-thioadenosine phosphorylase / adenosine deaminase: AZKH_3142.
5) Inosine <=> Hypoxanthine. Inosine + Orthophosphate <=> Hypoxanthine + alpha-D-Ribose 1-phosphate (R01863, EC 2.4.2.1). Catalysed by purine-nucleoside/S-methyl-5'-thioadenosine phosphorylase / adenosine deaminase: AZKH_3142; purine/pyrimidine-nucleoside phosphorylase: AZKH_3233.
6) Hypoxanthine => Xanthine. Reaction R01768 or R01769. No gene is listed for this step.
7) Xanthine => Urate. Reaction R02103 or R02107. No gene is listed for this step.

## Guanine ribonucleotide degradation, GMP => Urate (module M00959, partly present)
1) GMP => Guanosine. GMP + H2O <=> Guanosine + Orthophosphate (R01227, EC 3.1.3.5). Catalysed by 5'-nucleotidase: AZKH_1341; 5'/3'-nucleotidase: surE.
2) Guanosine <=> Guanine. Guanosine + Orthophosphate <=> Guanine + alpha-D-Ribose 1-phosphate (R02147, EC 2.4.2.1). Catalysed by purine-nucleoside/S-methyl-5'-thioadenosine phosphorylase / adenosine deaminase: AZKH_3142; purine/pyrimidine-nucleoside phosphorylase: AZKH_3233.
3) Guanine => Xanthine. Guanine + H2O <=> Xanthine + Ammonia (R01676, EC 3.5.4.3). Catalysed by guanine deaminase: guaD (AZKH_3279).
4) Xanthine => Urate. Reaction R02103 or R02107. No gene is listed for this step.

## Further reactions
* (S)-Allantoin <=> Allantoate. (S)-Allantoin + H2O <=> Allantoate (R02425, EC 3.5.2.5). Catalysed by allantoinase: AZKH_3337.
* Allantoate <=> Urea. Allantoate + H2O <=> (S)-Ureidoglycolate + Urea (R02422, EC 3.5.3.4). Catalysed by allantoicase: alc (AZKH_3343), alc (AZKH_3353).
* D-Ribose 5-phosphate => 5-Phospho-alpha-D-ribose 1-diphosphate. ATP + D-Ribose 5-phosphate <=> AMP + 5-Phospho-alpha-D-ribose 1-diphosphate (R01049, EC 2.7.6.1). Catalysed by ribose-phosphate pyrophosphokinase: prsA (AZKH_0693), AZKH_1496, prsA (AZKH_4382).
* AMP => Adenine. AMP + H2O <=> Adenine + D-Ribose 5-phosphate (R00182, EC 3.2.2.4). Catalysed by pyrimidine/purine-5'-nucleotide nucleosidase: AZKH_2576.
* Hypoxanthine => IMP. IMP + Diphosphate <=> Hypoxanthine + 5-Phospho-alpha-D-ribose 1-diphosphate (R01132, EC 2.4.2.8). Catalysed by hypoxanthine phosphoribosyltransferase: AZKH_4356.
* dAMP <=> dADP. ATP + dAMP <=> ADP + dADP (R01547, EC 2.7.4.3). Catalysed by adenylate kinase: adk.
* dAMP <=> Deoxyadenosine. dAMP + H2O <=> Deoxyadenosine + Orthophosphate (R02088, EC 3.1.3.5). Catalysed by 5'-nucleotidase: AZKH_1341; 5'/3'-nucleotidase: surE.
* Adenosine <=> AMP. ATP + Adenosine <=> ADP + AMP (R00185, EC 2.7.1.20). Catalysed by adenosine kinase: pfkB (AZKH_3752).
* Adenosine <=> Adenine. Adenosine + Orthophosphate <=> Adenine + alpha-D-Ribose 1-phosphate (R01561, EC 2.4.2.1). Catalysed by purine-nucleoside/S-methyl-5'-thioadenosine phosphorylase / adenosine deaminase: AZKH_3142; purine/pyrimidine-nucleoside phosphorylase: AZKH_3233.
* Xanthine => Xanthosine 5'-phosphate. Xanthosine 5'-phosphate + Diphosphate <=> Xanthine + 5-Phospho-alpha-D-ribose 1-diphosphate (R02142, EC 2.4.2.8). Catalysed by hypoxanthine phosphoribosyltransferase: AZKH_4356.
* Xanthosine 5'-phosphate => Xanthosine. Xanthosine 5'-phosphate + H2O <=> Xanthosine + Orthophosphate (R02719, EC 3.1.3.5). Catalysed by 5'-nucleotidase: AZKH_1341; 5'/3'-nucleotidase: surE.
* Xanthosine <=> Xanthine. Xanthosine + Orthophosphate <=> Xanthine + alpha-D-Ribose 1-phosphate (R02297, EC 2.4.2.1). Catalysed by purine/pyrimidine-nucleoside phosphorylase: AZKH_3233.
* (S)-Allantoin <=> (R)(-)-Allantoin (R03925, EC 5.1.99.3). Catalysed by allantoin racemase: AZKH_1739, AZKH_3340.
* (S)-Ureidoglycolate <=> Urea + Glyoxylate. (S)-Ureidoglycolate <=> Glyoxylate + Urea (R00776, EC 4.3.2.3). Catalysed by ureidoglycolate lyase: allA (AZKH_3344), allA (AZKH_3354).
* Urea => HCO3- + Ammonia. Urea + 2 H2O <=> HCO3- + 2 Ammonia (R13420, EC 3.5.1.5). Catalysed by urease subunit alpha: ureC (AZKH_4585); urease subunit beta: ureB (AZKH_4586); urease subunit gamma: ureA (AZKH_4587).
* ADP => P1,P4-Bis(5'-adenosyl)tetraphosphate. ADP + ATP <=> Orthophosphate + P1,P4-Bis(5'-adenosyl)tetraphosphate (R00126, EC 2.7.7.53). Catalysed by sulfate adenylyltransferase (ADP) / ATP adenylyltransferase: AZKH_2973.
* P1,P4-Bis(5'-adenosyl)tetraphosphate => ADP. P1,P4-Bis(5'-adenosyl)tetraphosphate + H2O <=> 2 ADP (R00125, EC 3.6.1.41). Catalysed by bis(5'-nucleosyl)-tetraphosphatase (symmetrical): apaH (AZKH_3755).
* ATP => 3',5'-Cyclic AMP. ATP <=> 3',5'-Cyclic AMP + Diphosphate (R00089, EC 4.6.1.1). Catalysed by adenylate cyclase: AZKH_1813.
* Guanine => GMP. GMP + Diphosphate <=> Guanine + 5-Phospho-alpha-D-ribose 1-diphosphate (R01229, EC 2.4.2.8). Catalysed by hypoxanthine phosphoribosyltransferase: AZKH_4356.
* dGTP => dGMP. dGTP + H2O <=> dGMP + Diphosphate (R01855, EC 3.6.1.-). Catalysed by XTP/dITP diphosphohydrolase: AZKH_4450.
* dGMP <=> Deoxyguanosine. dGMP + H2O <=> Deoxyguanosine + Orthophosphate (R01968, EC 3.1.3.5). Catalysed by 5'-nucleotidase: AZKH_1341; 5'/3'-nucleotidase: surE.
* dGMP <=> dGDP. ATP + dGMP <=> ADP + dGDP (R02090, EC 2.7.4.8). Catalysed by guanylate kinase: gmk.
* N6-Succino-2-amino-2'-deoxyadenylate => dZMP. N6-Succino-2-amino-2'-deoxyadenylate <=> dZMP + Fumarate (R12851, EC 4.3.2.2). Catalysed by adenylosuccinate lyase: purB.
* dZMP => dZDP. dZMP + ATP <=> dZDP + ADP (R12852, EC 2.7.4.8). Catalysed by guanylate kinase: gmk.
* dZDP => dZTP. dZDP + ATP <=> dZTP + ADP (R12853, EC 2.7.4.6). Catalysed by nucleoside-diphosphate kinase: ndk.
* dGTP => Deoxyguanosine. dGTP + H2O <=> Deoxyguanosine + Triphosphate (R01856, EC 3.1.5.1). Catalysed by dGTPase: dgt1 (AZKH_4214).
* GTP => Guanosine 3'-diphosphate 5'-triphosphate. ATP + GTP <=> AMP + Guanosine 3'-diphosphate 5'-triphosphate (R00429, EC 2.7.6.5). Catalysed by GTP pyrophosphokinase: relA (AZKH_2754); GTP diphosphokinase / guanosine-3',5'-bis(diphosphate) 3'-diphosphatase: spoT (AZKH_0294).
* Guanosine 3'-diphosphate 5'-triphosphate <=> Guanosine 3',5'-bis(diphosphate). Guanosine 3'-diphosphate 5'-triphosphate + H2O <=> Guanosine 3',5'-bis(diphosphate) + Orthophosphate (R03409, EC 3.6.1.11, 3.6.1.40). Catalysed by exopolyphosphatase / guanosine-5'-triphosphate,3'-diphosphate pyrophosphatase: ppx (AZKH_2752).
* Guanosine 3',5'-bis(diphosphate) <=> GDP. Guanosine 3',5'-bis(diphosphate) + H2O <=> GDP + Diphosphate (R00336, EC 3.1.7.2). Catalysed by GTP diphosphokinase / guanosine-3',5'-bis(diphosphate) 3'-diphosphatase: spoT.
* GTP => 3',5'-Cyclic GMP. GTP <=> 3',5'-Cyclic GMP + Diphosphate (R00434, EC 4.6.1.1). Catalysed by adenylate cyclase: AZKH_1813.
* IDP <=> ITP. ATP + IDP <=> ADP + ITP (R00722, EC 2.7.4.6). Catalysed by nucleoside-diphosphate kinase: ndk.
* ITP => IMP. ITP + H2O <=> IMP + Diphosphate (R00720, EC 3.6.1.66). Catalysed by XTP/dITP diphosphohydrolase: AZKH_4450.
* ADP-ribose => D-Ribose 5-phosphate. ADP-ribose + H2O <=> AMP + D-Ribose 5-phosphate (R01054, EC 3.6.1.13, 3.6.1.-). Catalysed by ADP-ribose diphosphatase: AZKH_3052.
* alpha-D-Ribose 1-phosphate <=> D-Ribose 5-phosphate (R01057, EC 5.4.2.2). Catalysed by phosphomannomutase / phosphoglucomutase: AZKH_1027.
* XTP => Xanthosine 5'-phosphate. XTP + H2O <=> Xanthosine 5'-phosphate + Diphosphate (R02720, EC 3.6.1.66). Catalysed by XTP/dITP diphosphohydrolase: AZKH_4450.
* dIDP <=> dITP. ATP + dIDP <=> ADP + dITP (R03530, EC 2.7.4.6). Catalysed by nucleoside-diphosphate kinase: ndk.
* dITP => 2'-Deoxyinosine 5'-phosphate. dITP + H2O <=> 2'-Deoxyinosine 5'-phosphate + Diphosphate (R03531, EC 3.6.1.66). Catalysed by XTP/dITP diphosphohydrolase: AZKH_4450.
* 3'-AMP => Adenosine. 3'-AMP + H2O <=> Adenosine + Orthophosphate (R01562, EC 3.1.3.6). Catalysed by 5'/3'-nucleotidase: surE.
* Guanosine 3'-phosphate => Guanosine. Guanosine 3'-phosphate + H2O <=> Guanosine + Orthophosphate (R02148, EC 3.1.3.6). Catalysed by 5'/3'-nucleotidase: surE.
* Sulfate => Adenylyl sulfate. ATP + Sulfate <=> Diphosphate + Adenylyl sulfate (R00529, EC 2.7.7.4). Catalysed by bifunctional enzyme CysN/CysC: cysC_cysN (AZKH_3584); sulfate adenylyltransferase subunit 1: cysN (AZKH_4286); sulfate adenylyltransferase subunit 2: cysD (AZKH_3585), cysD (AZKH_4285).
* Adenylyl sulfate => 3'-Phosphoadenylyl sulfate. ATP + Adenylyl sulfate <=> ADP + 3'-Phosphoadenylyl sulfate (R00509, EC 2.7.1.25). Catalysed by bifunctional enzyme CysN/CysC: cysC_cysN.
* Adenylyl sulfate => P1,P4-Bis(5'-adenosyl)tetraphosphate. Adenylyl sulfate + ATP <=> Sulfate + P1,P4-Bis(5'-adenosyl)tetraphosphate (R01618, EC 2.7.7.53). Catalysed by sulfate adenylyltransferase (ADP) / ATP adenylyltransferase: AZKH_2973.

## Modules complete in this genome
* De novo purine biosynthesis, PRPP + glutamine => IMP (M00048)
* Adenine ribonucleotide biosynthesis, IMP => ADP,ATP (M00049)
* Guanine ribonucleotide biosynthesis, IMP => GDP,GTP (M00050)
* PRPP biosynthesis, ribose-5P => PRPP (M00005)
